One subsystem of Path2Models BMID000000141567, a genome-scale metabolic model of Burkholderia xenovorans (strain LB400): 39 reactions and 83 genes.
The model assigns no subsystems; reactions are grouped by the KEGG pathway of their KEGG reaction, so a group may be only a fragment of its pathway. Arrows are two-way because the pipeline did not curate directions.

reaction | equation | compartment | EC | gene rule | PMID
GDP-L-fucose:NADP+ 4-oxidoreductase (3,5-epimerizing) | H(+) + GDP-4-dehydro-6-deoxy-alpha-D-mannose(2-) + NADPH ⇌ GDP-beta-L-fucose(2-) + NADP(+) | intracellular | 1.1.1.271 | Bxe_A3862 or Bxe_C1084 or MetaCyc_GJII_8736_MONOMER or MetaCyc_GJII_608_MONOMER | -
UDP-N-acetylmuramate:NADP+ oxidoreductase | H(+) + UDP-N-acetyl-3-O-(1-carboxylatovinyl)-alpha-D-glucosamine + NADPH ⇌ NADP(+) + UDP-N-acetyl-alpha-D-muramate | intracellular | 1.1.1.158 | Bxe_A0755 or MetaCyc_GJII_3794_MONOMER | -
CDP-4-dehydro-3,6-dideoxy-D-glucose:NADP+ 3-oxydoreductase | H(+) + CDP-4-dehydro-6-deoxy-D-glucose(2-) + NADPH ⇌ CDP-4-dehydro-3,6-dideoxy-D-glucose(2-) + H2O + NADP(+) | intracellular | 1.17.1.1 | Bxe_A0829 or Bxe_A1828 | -
CDP-4-dehydro-3,6-dideoxy-D-glucose:NAD+ 3-oxydoreductase | H(+) + NADH(2-) + CDP-4-dehydro-6-deoxy-D-glucose(2-) ⇌ CDP-4-dehydro-3,6-dideoxy-D-glucose(2-) + H2O + NAD(+) | intracellular | 1.17.1.1 | Bxe_A0829 or Bxe_A1828 | -
UDP-glucose:NAD+ 6-oxidoreductase | H2O + UDP-D-glucose(2-) + 2 NAD(+) ⇌ 3 H(+) + 2 NADH(2-) + UDP-alpha-D-glucuronate(3-) | intracellular | 1.1.1.22 | Bxe_A0986 or Bxe_A2245 or Bxe_C1072 or MetaCyc_GJII_8724_MONOMER or MetaCyc_GJII_2287_MONOMER or MetaCyc_GJII_3559_MONOMER | -
UDP-N-acetyl-D-mannosamine:NAD+ 1-oxidoreductase | H2O + 2 NAD(+) + UDP-N-acetyl-alpha-D-mannosamine ⇌ 3 H(+) + 2 NADH(2-) + UDP-N-acetyl-alpha-D-mannosaminouronate | intracellular | 1.1.1.336 | Bxe_B2254 | -
UDP-N-acetylmuramate:NADP+ oxidoreductase | H(+) + NADH(2-) + UDP-N-acetyl-3-O-(1-carboxylatovinyl)-alpha-D-glucosamine ⇌ UDP-N-acetyl-alpha-D-muramate + NAD(+) | intracellular | 1.1.1.158 | Bxe_A0755 | -
GDP-mannose 4,6-hydro-lyase (GDP-4-dehydro-6-deoxy-D-mannose-forming) | H2O + GDP-4-dehydro-6-deoxy-alpha-D-mannose(2-) ⇌ GDP-alpha-D-mannose | intracellular | 4.2.1.47 | Bxe_A2234 or Bxe_A3863 or Bxe_C1085 or MetaCyc_GJII_8737_MONOMER or MetaCyc_GJII_607_MONOMER or MetaCyc_GJII_2298_MONOMER | -
GTP:alpha-D-mannose-1-phosphate guanylyltransferase | H(+) + GTP + alpha-D-mannose 1-phosphate(2-) ⇌ diphosphate(3-) + GDP-alpha-D-mannose | intracellular | 2.7.7.13 | Bxe_A2248 or Bxe_A2514 or Bxe_A3867 or Bxe_B1730 or Bxe_C1090 or MetaCyc_GJII_8742_MONOMER | -
GDP:D-mannose-1-phosphate guanylyltransferase | H(+) + GDP-alpha-D-mannose + phosphate ⇌ H(+) + GDP(2-) + alpha-D-mannose 1-phosphate(2-) | intracellular | 2.7.7.22 | Bxe_A2248 or Bxe_A2514 or Bxe_A3867 or Bxe_B1730 or Bxe_C1090 or MetaCyc_GJII_8742_MONOMER or MetaCyc_GJII_5916_MONOMER or MetaCyc_GJII_603_MONOMER or MetaCyc_GJII_2011_MONOMER or MetaCyc_GJII_2284_MONOMER | -
D-mannose 6-phosphate 1,6-phosphomutase | alpha-D-mannose 1-phosphate(2-) ⇌ D-mannopyranose 6-phosphate(2-) | intracellular | 5.4.2.8 | Bxe_A3701 or MetaCyc_GJII_769_MONOMER | -
D-mannose-6-phosphate aldose-ketose-isomerase | beta-D-fructofuranose 6-phosphate(2-) ⇌ D-mannopyranose 6-phosphate(2-) | intracellular | 5.3.1.8 | Bxe_A2248 or Bxe_A2514 or Bxe_A3713 or Bxe_A3867 or Bxe_B1730 or Bxe_B2949 or Bxe_C1090 or MetaCyc_GJII_4688_MONOMER or MetaCyc_GJII_757_MONOMER | -
UTP:alpha-D-glucose-1-phosphate uridylyltransferase | H(+) + diphosphate(3-) + UDP-D-glucose(2-) ⇌ H(+) + UTP (3-) + alpha-D-glucose 1-phosphate(2-) | intracellular | 2.7.7.9 | Bxe_A1334 or Bxe_A2225 or Bxe_B1737 or Bxe_C1095 or MetaCyc_GJII_8747_MONOMER or MetaCyc_GJII_5909_MONOMER or MetaCyc_GJII_2307_MONOMER or MetaCyc_GJII_3203_MONOMER | -
alpha-D-Glucose 1-phosphate 1,6-phosphomutase | alpha-D-glucose 6-phosphate(2-) ⇌ alpha-D-glucose 1-phosphate(2-) | intracellular | 5.4.2.10, 5.4.2.2, 5.4.2.5, 5.4.2.6, 5.4.2.8 | Bxe_A3701 or Bxe_B1518 or Bxe_C0545 or MetaCyc_GJII_8199_MONOMER or MetaCyc_GJII_6133_MONOMER | -
ATP:alpha-D-glucose-1-phosphate adenylyltransferase | H(+) + ATP + alpha-D-glucose 1-phosphate(2-) ⇌ diphosphate(3-) + ADP-D-glucose | intracellular | 2.7.7.27 | Bxe_A2934 or MetaCyc_GJII_1547_MONOMER | -
UTP:N-acetyl-alpha-D-glucosamine-1-phosphate uridylyltransferase | H(+) + diphosphate(3-) + UDP-N-acetyl-alpha-D-glucosamine(2-) ⇌ H(+) + UTP (3-) + N-acetyl-alpha-D-glucosamine 1-phosphate(2-) | intracellular | 2.7.7.23 | Bxe_A0207 or MetaCyc_GJII_4359_MONOMER | -
Acetyl-CoA:D-glucosamine-1-phosphate N-acetyltransferase | H(+) + CoA + N-acetyl-alpha-D-glucosamine 1-phosphate(2-) ⇌ acetyl-CoA(4-) + alpha-D-glucosamine 1-phosphate(1-) | intracellular | 2.3.1.157 | Bxe_A0207 or MetaCyc_GJII_4359_MONOMER | -
acetyl-CoA:D-glucosamine-6-phosphate N-acetyltransferase | H(+) + CoA + N-acetyl-D-glucosamine 6-phosphate ⇌ acetyl-CoA(4-) + 2-ammonio-2-deoxy-D-glucopyranose 6-phosphate(1-) | intracellular | 2.3.1.4 | Bxe_A4155 | -
L-glutamine:D-fructose-6-phosphate isomerase (deaminating) | L-glutamine zwitterion + beta-D-fructofuranose 6-phosphate(2-) ⇌ 2-ammonio-2-deoxy-D-glucopyranose 6-phosphate(1-) + L-glutamate | intracellular | 2.6.1.16 | Bxe_A0208 or MetaCyc_GJII_4358_MONOMER | -
N-Acetyl-D-glucosamine-6-phosphate amidohydrolase | H2O + N-acetyl-D-glucosamine 6-phosphate ⇌ acetate + 2-ammonio-2-deoxy-D-glucopyranose 6-phosphate(1-) | intracellular | 3.5.1.25 | Bxe_A4155 or MetaCyc_GJII_312_MONOMER | -
Chitin amidohydrolase | H2O + chitin ⇌ acetate + chitosan | intracellular | 3.5.1.41 | MetaCyc_GJII_2379_MONOMER | -
D-Glucosamine 1-phosphate 1,6-phosphomutase | alpha-D-glucosamine 1-phosphate(1-) ⇌ 2-ammonio-2-deoxy-D-glucopyranose 6-phosphate(1-) | intracellular | 5.4.2.10, 5.4.2.2 | Bxe_A1264 or MetaCyc_GJII_3276_MONOMER | -
D-glucosamine-6-phosphate aminohydrolase (ketol isomerizing) | H2O + 2-ammonio-2-deoxy-D-glucopyranose 6-phosphate(1-) ⇌ NH4(+) + beta-D-fructofuranose 6-phosphate(2-) | intracellular | 3.5.99.6 | Bxe_A0208 or MetaCyc_GJII_313_MONOMER | -
alpha-D-Glucose 6-phosphate ketol-isomerase | beta-D-fructofuranose 6-phosphate(2-) ⇌ alpha-D-glucose 6-phosphate(2-) | intracellular | 5.3.1.9 | Bxe_A2287 or MetaCyc_GJII_2245_MONOMER | -
ATP:alpha-D-glucose 6-phosphotransferase | H(+) + alpha-D-glucose 6-phosphate(2-) + ADP ⇌ ATP + alpha-D-glucose | intracellular | 2.7.1.1, 2.7.1.2 | Bxe_A3454 or Bxe_B0216 | -
Polyphosphate:D-glucose 6-phosphotransferase | an oligophosphate + alpha-D-glucose ⇌ an oligophosphate + alpha-D-glucose 6-phosphate(2-) | intracellular | 2.7.1.63 | Bxe_B0216 or Bxe_A3454 | -
ATP:D-fructose 6-phosphotransferase | H(+) + ADP + beta-D-fructofuranose 6-phosphate(2-) ⇌ beta-D-fructofuranose + ATP | intracellular | 2.7.1.1, 2.7.1.4 | Bxe_A4286 | -
UDP-glucose:alpha-D-galactose-1-phosphate uridylyltransferase | alpha-D-galactose 1-phosphate(2-) + UDP-D-glucose(2-) ⇌ alpha-D-glucose 1-phosphate(2-) + UDP-alpha-D-galactose | intracellular | 2.7.7.12 | - | -
UDP-glucose 4-epimerase | UDP-D-glucose(2-) ⇌ UDP-alpha-D-galactose | intracellular | 5.1.3.2 | Bxe_A3705 or Bxe_A3721 or Bxe_A3782 or MetaCyc_GJII_666_MONOMER or MetaCyc_GJII_765_MONOMER | -
D-Mannitol:NAD+ 2-oxidoreductase | H(+) + N-acetyl-D-glucosamine 6-phosphate + ADP ⇌ N-acetyl-D-glucosamine + ATP | intracellular | 2.7.1.59 | Bxe_A0107 | -
chitobiose N-acetylglucosaminohydrolase | N,N'-diacetylchitobiose + H2O ⇌ 2 N-acetyl-D-glucosamine | intracellular | 3.2.1.52 | Bxe_A1090 or MetaCyc_GJII_3452_MONOMER | -
D-Mannitol:NAD+ 2-oxidoreductase | H2O + chitin ⇌ N-acetyl-D-glucosamine + chitin | intracellular | 3.2.1.14 | Bxe_A3196 | -
[1,4-(N-Acetyl-beta-D-glucosaminyl)]n glycanohydrolase | H2O + chitin ⇌ N-acetyl-D-glucosaminide + chitin | intracellular | 3.2.1.14 | Bxe_A3196 | -
Protein-N(pai)-phosphohistidine:sugar N(pai)-phosphotransferase | 2 H(+) + N-acetyl-D-glucosamine 6-phosphate + Protein histidine ⇌ N-acetyl-D-glucosamine + Protein N(pi)-phospho-L-histidine | intracellular | 2.7.1.69 | Bxe_A4152 | -
UDP-N-acetyl-D-glucosamine 2-epimerase | H2O + UDP-N-acetyl-alpha-D-glucosamine(2-) ⇌ H(+) + UDP + N-acetyl-alpha-D-mannosamine | intracellular | 3.2.1.-, 3.2.1.183, 5.1.3.14 | Bxe_A3733 or Bxe_B0648 | -
UDP-4-deoxy-4-formamido-L-arabinose:undecaprenyl-phosphate 4-deoxy-4-formamido-L-arabinosyltransferase | UDP-4-deoxy-4-formamido-beta-L-arabinose + ditrans,octacis-undecaprenyl phosphate ⇌ 4-deoxy-4-formamido-alpha-L-arabinopyranosyl di-trans,octa-cis-undecaprenyl phosphate + UDP | intracellular | 2.4.2.-, 2.7.8.30, 2.7.8.- | Bxe_A2387 | -
UDP-N-acetyl-D-glucosamine 2-epimerase | UDP-N-acetyl-alpha-D-glucosamine(2-) ⇌ UDP-N-acetyl-alpha-D-mannosamine | intracellular | 5.1.3.14 | Bxe_A3733 or Bxe_B0648 or MetaCyc_GJII_7003_MONOMER or MetaCyc_GJII_737_MONOMER | -
Phosphoenolpyruvate:UDP-N-acetyl-D-glucosamine 1-carboxyvinyl-transferase | UDP-N-acetyl-alpha-D-glucosamine(2-) + phosphoenolpyruvate ⇌ UDP-N-acetyl-3-O-(1-carboxylatovinyl)-alpha-D-glucosamine + phosphate | intracellular | 2.5.1.7 | Bxe_A0396 or MetaCyc_GJII_4161_MONOMER | -
N-acetylmuramate 6-phosphate hydro-lyase (N-acetyl-D-glucosamine 6-phosphate forming) | (R)-lactate + N-acetyl-D-glucosamine 6-phosphate ⇌ N-acetyl-beta-muramate 6-phosphate + H2O | intracellular | 4.2.1.126 | - | -

Subsystem: Amino sugar and nucleotide sugar metabolism